One subsystem of 525328.13 (emmamglass/bacterialvaginosis_interactions), a genome-scale metabolic model of Lactobacillus iners DSM 13335: 8 reactions and 7 genes.
The model file names no subsystems; reactions are grouped by the subsystem or pathway that their identifiers have in BiGG, VMH, KEGG or MetaCyc, so a group may be only a fragment of its pathway.
Identifiers like lpw:LpgJCM5343_17050 are KEGG genes, often of other species, which seem to stand in for this genome's matching genes.

- 5-Dehydroquinate <=> 3-Dehydroshikimate + H2O in the cytosol. 3-DEHYDROQUINATE-DEHYDRATASE-RXN (EC 4.2.1.10), encoded by lpw:LpgJCM5343_17050.
- Pretyrosine + H+ => CO2 + L-Phenylalanine + H2O in the cytosol. L-Arogenate hydro-lyase (decarboxylating) (EC 4.2.1.51, 4.2.1.91), encoded by brad:BF49_6932 or anx:ACH33_05130 or ncb:C0V82_24565.
- Oxaloacetate + Pretyrosine <=> L-Aspartate + Prephenate in the cytosol. L-arogenate:2-oxoglutarate aminotransferase (EC 2.6.1.57, 2.6.1.78), encoded by mdv:C5Q96_00430.
- Prephenate + H+ => Phenylpyruvate + H2O + CO2 in the cytosol. Prephenate Dehydratase (EC 4.2.1.51, 4.2.1.91), encoded by brad:BF49_6932 or anx:ACH33_05130 or ncb:C0V82_24565.
- NADP + Prephenate => NADPH + CO2 + p-hydroxyphenylpyruvate in the cytosol. Prephenate:NADP+ oxidoreductase(decarboxylating) (EC 1.3.1.13), no gene assigned.
- Anthranilate + PRPP => N-5-phosphoribosyl-anthranilate + PPi + H+ in the cytosol. ANPRT (EC 2.4.2.18), encoded by bhk:B4U37_12785 or daa:AKL17_1428.
- N-5-phosphoribosyl-anthranilate <=> 1-(2-carboxyphenylamino)-1-deoxyribulose 5-phosphate in the cytosol. N-(5-Phospho-beta-D-ribosyl)anthranilate ketol-isomerase (EC 5.3.1.24), no gene assigned.
- 1-(2-carboxyphenylamino)-1-deoxyribulose 5-phosphate + H+ => H2O + CO2 + Indoleglycerol phosphate in the cytosol. 1-(2-Carboxyphenylamino)-1-Deoxy-D-Ribulose-5-Phosphate Carboxy-Lyase(Cyclizing) (EC 4.1.1.48), no gene assigned.

Subsystem: Phenylalanine, tyrosine and tryptophan biosynthesis